# Phosphatidylcholine Biosynthesis PC(15:0/18:2(9Z,12Z)) (SMP0086794, PW087813)

Organism: Rattus norvegicus
Category: Metabolite Pathway / Metabolic

## Description
Phosphatidylcholines (PC) are a class of phospholipids that incorporate a phosphocholine headgroup into a diacylglycerol backbone. They are the most abundant phospholipid in eukaryotic cell membranes and has both structural and signalling roles. In eukaryotes, there exist two phosphatidylcholine biosynthesis pathways: the Kennedy pathway and the methylation pathway. The Kennedy pathway begins with the direct phosphorylation of free choline into phosphocholine followed by conversion into CDP-choline and subsequently phosphatidylcholine. It is the major synthesis route in animals. The methylation pathway involves the 3 successive methylations of phosphatidylethanolamine to form phosphatidylcholine. The first reaction of the Kennedy pathway involves the cytosol-localized enzyme choline/ethanolamine kinase catalyzing the conversion of choline into phosphocholine. Second, choline-phosphate cytidylyltransferase, localized to the endoplasmic reticulum membrane, catalyzes the conversion of phosphocholine to CDP-choline. Last, choline/ethanolaminephosphotransferase catalyzes phosphatidylcholine biosynthesis from CDP-choline. It requires either magnesium or manganese ions as cofactors. A parallel Kennedy pathway forms phosphatidylethanolamine from ethanolamine - the only difference being a different enzyme, ethanolamine-phosphate cytidylyltransferase, catalyzing the second step. Phosphatidylethanolamine is also synthesized from phosphatidylserine in the mitochondrial membrane by phosphatidylserine decarboxylase. Phosphatidylethanolamine funnels into the methylation pathway in which phosphatidylethanolamine N-methyltransferase (PEMT) then catalyzes three sequential N-methylation steps to convert phosphatidylethanolamine to phosphatidylcholine. PEMT uses S-adenosyl-L-methionine as a methyl donor.

## Reactions and transport
1. PS(15:0/18:2(9Z,12Z)) => Carbon dioxide + PE(15:0/18:2(9Z,12Z)); catalysed by Phosphatidylserine decarboxylase proenzyme, mitochondrial (Pisd)
2. Transport: PE(15:0/18:2(9Z,12Z)) [Endoplasmic Reticulum Membrane] => PE(15:0/18:2(9Z,12Z)) [Mitochondrial membrane]
3. Transport: PE(15:0/18:2(9Z,12Z)) [Mitochondrial Inner Membrane] => PE(15:0/18:2(9Z,12Z)) [Mitochondrial membrane]
4. PE(15:0/18:2(9Z,12Z)) + S-Adenosylmethionine => S-Adenosylhomocysteine + PE-NMe(15:0/18:2(9Z,12Z)); catalysed by Phosphatidylethanolamine N-methyltransferase (Pemt)
5. PE-NMe(15:0/18:2(9Z,12Z)) + S-Adenosylmethionine => S-Adenosylhomocysteine + PE-NMe2(15:0/18:2(9Z,12Z)); catalysed by Phosphatidylethanolamine N-methyltransferase (Pemt); EC 2.1.1.71
6. PE-NMe2(15:0/18:2(9Z,12Z)) + S-Adenosylmethionine => S-Adenosylhomocysteine + PC(15:0/18:2(9Z,12Z)); catalysed by Phosphatidylethanolamine N-methyltransferase (Pemt); EC 2.1.1.71
7. Transport: PC(15:0/18:2(9Z,12Z)) [Endoplasmic Reticulum Membrane] => PC(15:0/18:2(9Z,12Z)) [Mitochondrial membrane]
8. Ethanolamine + Adenosine triphosphate => Adenosine diphosphate + Hydrogen Ion + O-Phosphoethanolamine; catalysed by Choline/ethanolamine kinase (Chka); EC 2.7.1.82
9. Cytidine triphosphate + O-Phosphoethanolamine => CDP-Ethanolamine + Pyrophosphate; catalysed by Ethanolamine-phosphate cytidylyltransferase (Pcyt2); EC 2.7.7.14
10. CDP-Ethanolamine + DG(15:0/18:2(9Z,12Z)/0:0) => Cytidine monophosphate + PE(15:0/18:2(9Z,12Z)); catalysed by Cholinephosphotransferase 1 (Chpt1)
11. Choline + Adenosine triphosphate => Adenosine diphosphate + Phosphorylcholine; catalysed by Choline/ethanolamine kinase (Chka)
12. Cytidine triphosphate + Phosphorylcholine => CDP-Choline + Pyrophosphate; catalysed by Choline-phosphate cytidylyltransferase (Pcyt1a); EC 2.7.7.15
13. DG(15:0/18:2(9Z,12Z)/0:0) + CDP-Choline => Cytidine monophosphate + Hydrogen Ion + PC(15:0/18:2(9Z,12Z)); catalysed by Cholinephosphotransferase 1 (Chpt1)

## Proteins
Phosphatidylethanolamine N-methyltransferase (Pemt, Q08388); Phosphatidylserine decarboxylase proenzyme, mitochondrial (Pisd, D3ZAW2); Choline-phosphate cytidylyltransferase A (Pcyt1a, P19836); Ethanolamine-phosphate cytidylyltransferase (Pcyt2, O88637); Choline kinase alpha (Chka, Q01134); Cholinephosphotransferase 1 (Chpt1, Q66H21)

## Metabolites
Adenosine diphosphate; Adenosine triphosphate; CDP-Choline; CDP-Ethanolamine; Carbon dioxide; Choline; Cytidine monophosphate; Cytidine triphosphate; DG(15:0/18:2(9Z,12Z)/0:0); Ethanolamine; Hydrogen Ion; O-Phosphoethanolamine; PC(15:0/18:2(9Z,12Z)); PE(15:0/18:2(9Z,12Z)); PE-NMe(15:0/18:2(9Z,12Z)); PE-NMe2(15:0/18:2(9Z,12Z)); PS(15:0/18:2(9Z,12Z)); Phosphorylcholine; Pyrophosphate; S-Adenosylhomocysteine; S-Adenosylmethionine

## References
PMID 10493918, PMID 15489334, PMID 22673903, PMID 2166941, PMID 8381041